1196181.4 (emmamglass/PATHGENN): Fatty Acid Degradation
Organism: Listeria monocytogenes serotype 1/2a str. 04-5457
3 reactions and 5 genes.
The model file names no subsystems; reactions are grouped by the subsystem or pathway that their identifiers have in BiGG, VMH, KEGG or MetaCyc, so a group may be only a fragment of its pathway.
The model names genes by KEGG entries, such as lmo:lmo1634. These are probably homologs, not this organism's own genes.

reaction | equation | compartment | EC | gene rule | PMID
rxn05871_c: primary_alcohol:NAD+ oxidoreductase | 1-Alcohol + NAD ⇌ RCHO + NADH + H+ | cytosol | 1.1.1.1, 1.1.1.71 | lmo:lmo1634 or reh:H16_B1699 or btw:BF38_4662 | -
rxn34630_c: Probable Enoyl-Coa Hydratase/Isomerase | Crotonyl-CoA + H2O ⇌ (S)-3-Hydroxybutyryl-CoA | cytosol | 4.2.1.-, 4.2.1.17, 4.2.1.55 | dex:HWD60_13890 | -
rxn31210_c: Acetyl-Coa C-Acyltransferase, Putative / 3-Ketoacyl-Coa Thiolase, Putative | 2 Acetyl-CoA ⇌ CoA + Acetoacetyl-CoA | cytosol | 2.3.1.9 | lmn:LM5578_1555 | -